Path2Models BMID000000142534: Amino sugar and nucleotide sugar metabolism
Organism: Enterobacter cloacae subsp. dissolvens SDM
49 reactions and 49 genes.
The model assigns no subsystems; reactions are grouped by the KEGG pathway of their KEGG reaction, so a group may be only a fragment of its pathway. Arrows are two-way because the pipeline did not curate directions.

1. GDP-L-fucose:NADP+ 4-oxidoreductase (3,5-epimerizing) (MNXR2597_i), EC 1.1.1.271
   H(+) + GDP-4-dehydro-6-deoxy-alpha-D-mannose(2-) + NADPH ⇌ GDP-beta-L-fucose(2-) + NADP(+)  (intracellular)
   Genes: A3UG_15180

2. UDP-N-acetylmuramate:NADP+ oxidoreductase (MNXR55988_i), EC 1.1.1.158
   H(+) + UDP-N-acetyl-3-O-(1-carboxylatovinyl)-alpha-D-glucosamine + NADPH ⇌ NADP(+) + UDP-N-acetyl-alpha-D-muramate  (intracellular)
   Genes: A3UG_21925

3. UDP-N-acetylmuramate:NADP+ oxidoreductase (MNXR56251_i), EC 1.1.1.158
   H(+) + NADH(2-) + UDP-N-acetyl-3-O-(1-carboxylatovinyl)-alpha-D-glucosamine ⇌ UDP-N-acetyl-alpha-D-muramate + NAD(+)  (intracellular)
   Genes: A3UG_21925

4. UDP-glucose:NAD+ 6-oxidoreductase (MNXR24865_i), EC 1.1.1.22
   H2O + UDP-D-glucose(2-) + 2 NAD(+) ⇌ 3 H(+) + 2 NADH(2-) + UDP-alpha-D-glucuronate(3-)  (intracellular)
   Genes: A3UG_15075

5. UDP-N-acetyl-D-mannosamine:NAD+ 1-oxidoreductase (MNXR55975_i), EC 1.1.1.336
   H2O + 2 NAD(+) + UDP-N-acetyl-alpha-D-mannosamine ⇌ 3 H(+) + 2 NADH(2-) + UDP-N-acetyl-alpha-D-mannosaminouronate  (intracellular)
   Genes: A3UG_22205

6. R07658 (MNXR5228_i), EC 1.1.1.305
   NAD(+) + UDP-alpha-D-glucuronate(3-) ⇌ NADH(2-) + CO(2) + UDP-beta-L-threo-pentopyranos-4-ulose(2-)  (intracellular)
   Genes: A3UG_21620

7. R07659 (MNXR32552_i), EC 2.6.1.87
   UDP-4-amino-4-deoxy-beta-L-arabinose + 2-oxoglutarate ⇌ UDP-beta-L-threo-pentopyranos-4-ulose(2-) + L-glutamate  (intracellular)
   Genes: A3UG_21630

8. L-glutamine:D-fructose-6-phosphate isomerase (deaminating) (MNXR37162_i), EC 2.6.1.16
   L-glutamine zwitterion + beta-D-fructofuranose 6-phosphate(2-) ⇌ 2-ammonio-2-deoxy-D-glucopyranose 6-phosphate(1-) + L-glutamate  (intracellular)
   Genes: A3UG_22900 or A3UG_06355

9. D-glucosamine-6-phosphate aminohydrolase (ketol isomerizing) (MNXR37125_i), EC 3.5.99.6
   H2O + 2-ammonio-2-deoxy-D-glucopyranose 6-phosphate(1-) ⇌ NH4(+) + beta-D-fructofuranose 6-phosphate(2-)  (intracellular)
   Genes: A3UG_06355 or A3UG_22900

10. alpha-D-Glucose 6-phosphate ketol-isomerase (MNXR35757_i), EC 5.3.1.9
   beta-D-fructofuranose 6-phosphate(2-) ⇌ alpha-D-glucose 6-phosphate(2-)  (intracellular)
   Genes: A3UG_01395

11. Protein-N(pai)-phosphohistidine:sugar N(pai)-phosphotransferase (MNXR15133_i), EC 2.7.1.69
   2 H(+) + alpha-D-glucose 6-phosphate(2-) + Protein histidine ⇌ D-glucopyranose + Protein N(pi)-phospho-L-histidine  (intracellular)
   Genes: A3UG_08570 or A3UG_09750 or A3UG_16480 or A3UG_16895 or A3UG_18080

12. Protein-N(pai)-phosphohistidine:sugar N(pai)-phosphotransferase (MNXR15097_i), EC 2.7.1.69
   2 H(+) + D-mannopyranose 6-phosphate(2-) + Protein histidine ⇌ D-mannopyranose + Protein N(pi)-phospho-L-histidine  (intracellular)
   Genes: A3UG_13715 or A3UG_13720 or A3UG_13725

13. Protein-N(pai)-phosphohistidine:sugar N(pai)-phosphotransferase (MNXR18215_i), EC 2.7.1.69
   2 H(+) + N-acetyl-beta-muramate 6-phosphate + Protein histidine ⇌ N-acetylmuramate + Protein N(pi)-phospho-L-histidine  (intracellular)
   Genes: A3UG_16480

14. Protein-N(pai)-phosphohistidine:sugar N(pai)-phosphotransferase (MNXR15098_i), EC 2.7.1.69
   2 H(+) + 2-ammonio-2-deoxy-D-glucopyranose 6-phosphate(1-) + Protein histidine ⇌ 2-ammonio-2-deoxy-D-glucopyranose + Protein N(pi)-phospho-L-histidine  (intracellular)
   Genes: A3UG_05490

15. Protein-N(pai)-phosphohistidine:sugar N(pai)-phosphotransferase (MNXR15961_i), EC 2.7.1.69
   2 H(+) + N-acetyl-D-glucosamine 6-phosphate + Protein histidine ⇌ N-acetyl-D-glucosamine + Protein N(pi)-phospho-L-histidine  (intracellular)
   Genes: A3UG_06360 or A3UG_17785

16. chitobiose N-acetylglucosaminohydrolase (MNXR5635_i), EC 3.2.1.52
   N,N'-diacetylchitobiose + H2O ⇌ 2 N-acetyl-D-glucosamine  (intracellular)
   Genes: A3UG_02580 or A3UG_08600

17. D-Mannitol:NAD+ 2-oxidoreductase (MNXR35573_i), EC 3.2.1.14
   H2O + chitin ⇌ N-acetyl-D-glucosamine + chitin  (intracellular)
   Genes: A3UG_07350 or A3UG_08925

18. [1,4-(N-Acetyl-beta-D-glucosaminyl)]n glycanohydrolase (MNXR35709_i), EC 3.2.1.14
   H2O + chitin ⇌ N-acetyl-D-glucosaminide + chitin  (intracellular)
   Genes: A3UG_07350 or A3UG_08925

19. ATP:D-mannose 6-phosphotransferase (MNXR2949_i), EC 2.7.1.1, 2.7.1.7
   H(+) + D-mannopyranose 6-phosphate(2-) + ADP ⇌ D-mannopyranose + ATP  (intracellular)
   Genes: A3UG_13715 or A3UG_13720 or A3UG_13725

20. alpha-D-Glucose 1-phosphate 1,6-phosphomutase (MNXR34277_i), EC 5.4.2.10, 5.4.2.2, 5.4.2.5, 5.4.2.6, 5.4.2.8
   alpha-D-glucose 6-phosphate(2-) ⇌ alpha-D-glucose 1-phosphate(2-)  (intracellular)
   Genes: A3UG_06405

21. UTP:alpha-D-glucose-1-phosphate uridylyltransferase (MNXR37123_i), EC 2.7.7.9
   H(+) + diphosphate(3-) + UDP-D-glucose(2-) ⇌ H(+) + UTP (3-) + alpha-D-glucose 1-phosphate(2-)  (intracellular)
   Genes: A3UG_13020 or A3UG_15130

22. UDP-glucose:alpha-D-galactose-1-phosphate uridylyltransferase (MNXR56013_i), EC 2.7.7.12
   alpha-D-galactose 1-phosphate(2-) + UDP-D-glucose(2-) ⇌ alpha-D-glucose 1-phosphate(2-) + UDP-alpha-D-galactose  (intracellular)
   Genes: A3UG_06630

23. ATP:alpha-D-glucose-1-phosphate adenylyltransferase (MNXR33815_i), EC 2.7.7.27
   H(+) + ATP + alpha-D-glucose 1-phosphate(2-) ⇌ diphosphate(3-) + ADP-D-glucose  (intracellular)
   Genes: A3UG_21295

24. GTP:alpha-D-mannose-1-phosphate guanylyltransferase (MNXR3412_i), EC 2.7.7.13
   H(+) + GTP + alpha-D-mannose 1-phosphate(2-) ⇌ diphosphate(3-) + GDP-alpha-D-mannose  (intracellular)
   Genes: A3UG_15165

25. GDP-mannose 4,6-hydro-lyase (GDP-4-dehydro-6-deoxy-D-mannose-forming) (MNXR2783_i), EC 4.2.1.47
   H2O + GDP-4-dehydro-6-deoxy-alpha-D-mannose(2-) ⇌ GDP-alpha-D-mannose  (intracellular)
   Genes: A3UG_15185

26. GDP:D-mannose-1-phosphate guanylyltransferase (MNXR55693_i), EC 2.7.7.22
   H(+) + GDP-alpha-D-mannose + phosphate ⇌ H(+) + GDP(2-) + alpha-D-mannose 1-phosphate(2-)  (intracellular)
   Genes: A3UG_15165

27. D-mannose 6-phosphate 1,6-phosphomutase (MNXR4351_i), EC 5.4.2.8
   alpha-D-mannose 1-phosphate(2-) ⇌ D-mannopyranose 6-phosphate(2-)  (intracellular)
   Genes: A3UG_15160

28. D-mannose-6-phosphate aldose-ketose-isomerase (MNXR35641_i), EC 5.3.1.8
   beta-D-fructofuranose 6-phosphate(2-) ⇌ D-mannopyranose 6-phosphate(2-)  (intracellular)
   Genes: A3UG_09765

29. UTP:N-acetyl-alpha-D-glucosamine-1-phosphate uridylyltransferase (MNXR5200_i), EC 2.7.7.23
   H(+) + diphosphate(3-) + UDP-N-acetyl-alpha-D-glucosamine(2-) ⇌ H(+) + UTP (3-) + N-acetyl-alpha-D-glucosamine 1-phosphate(2-)  (intracellular)
   Genes: A3UG_22895

30. Acetyl-CoA:D-glucosamine-1-phosphate N-acetyltransferase (MNXR2417_i), EC 2.3.1.157
   H(+) + CoA + N-acetyl-alpha-D-glucosamine 1-phosphate(2-) ⇌ acetyl-CoA(4-) + alpha-D-glucosamine 1-phosphate(1-)  (intracellular)
   Genes: A3UG_22895

31. acetyl-CoA:D-glucosamine-6-phosphate N-acetyltransferase (MNXR375_i), EC 2.3.1.4
   H(+) + CoA + N-acetyl-D-glucosamine 6-phosphate ⇌ acetyl-CoA(4-) + 2-ammonio-2-deoxy-D-glucopyranose 6-phosphate(1-)  (intracellular)
   Genes: A3UG_06350

32. N-Acetyl-D-glucosamine-6-phosphate amidohydrolase (MNXR542_i), EC 3.5.1.25
   H2O + N-acetyl-D-glucosamine 6-phosphate ⇌ acetate + 2-ammonio-2-deoxy-D-glucopyranose 6-phosphate(1-)  (intracellular)
   Genes: A3UG_06350

33. D-Glucosamine 1-phosphate 1,6-phosphomutase (MNXR4183_i), EC 5.4.2.10, 5.4.2.2
   alpha-D-glucosamine 1-phosphate(1-) ⇌ 2-ammonio-2-deoxy-D-glucopyranose 6-phosphate(1-)  (intracellular)
   Genes: A3UG_20160

34. UTP:alpha-D-galactose-1-phosphate uridylyltransferase (MNXR55540_i), EC 2.7.7.10
   H(+) + diphosphate(3-) + UDP-alpha-D-galactose ⇌ H(+) + UTP (3-) + alpha-D-galactose 1-phosphate(2-)  (intracellular)
   Genes: A3UG_06630

35. ATP:D-galactose 1-phosphotransferase (MNXR32659_i), EC 2.7.1.6
   H(+) + alpha-D-galactose 1-phosphate(2-) + ADP ⇌ ATP + D-galactopyranose  (intracellular)
   Genes: A3UG_06625

36. UDP-glucose 4-epimerase (MNXR55998_i), EC 5.1.3.2
   UDP-D-glucose(2-) ⇌ UDP-alpha-D-galactose  (intracellular)
   Genes: A3UG_06635

37. ATP:alpha-D-glucose 6-phosphotransferase (MNXR14890_i), EC 2.7.1.1, 2.7.1.2
   H(+) + alpha-D-glucose 6-phosphate(2-) + ADP ⇌ ATP + alpha-D-glucose  (intracellular)
   Genes: A3UG_16355

38. Polyphosphate:D-glucose 6-phosphotransferase (MNXR14977_i), EC 2.7.1.63
   an oligophosphate + alpha-D-glucose ⇌ an oligophosphate + alpha-D-glucose 6-phosphate(2-)  (intracellular)
   Genes: A3UG_16355

39. ATP:D-fructose 6-phosphotransferase (MNXR35952_i), EC 2.7.1.1, 2.7.1.4
   H(+) + ADP + beta-D-fructofuranose 6-phosphate(2-) ⇌ beta-D-fructofuranose + ATP  (intracellular)
   Genes: A3UG_04875 or A3UG_11590

40. UDP-glucuronate 4-epimerase (MNXR5459_i), EC 5.1.3.6
   UDP-alpha-D-galacturonate ⇌ UDP-alpha-D-glucuronate(3-)  (intracellular)
   Genes: A3UG_15070

41. UDP-N-acetyl-D-glucosamine 2-epimerase (MNXR55977_i), EC 3.2.1.-, 3.2.1.183, 5.1.3.14
   H2O + UDP-N-acetyl-alpha-D-glucosamine(2-) ⇌ H(+) + UDP + N-acetyl-alpha-D-mannosamine  (intracellular)
   Genes: A3UG_22210

42. D-Mannitol:NAD+ 2-oxidoreductase (MNXR54958_i), EC 4.1.3.3
   pyruvate + N-acetyl-alpha-D-mannosamine ⇌ N-acetylneuraminate  (intracellular)
   Genes: A3UG_20415

43. R07660 (MNXR5267_i), EC 2.1.2.13
   H(+) + UDP-4-deoxy-4-formamido-beta-L-arabinose + (6S)-5,6,7,8-tetrahydrofolate ⇌ UDP-4-amino-4-deoxy-beta-L-arabinose + 10-formyltetrahydrofolate(2-)  (intracellular)
   Genes: A3UG_21620

44. UDP-4-deoxy-4-formamido-L-arabinose:undecaprenyl-phosphate 4-deoxy-4-formamido-L-arabinosyltransferase (MNXR57352_i), EC 2.4.2.-, 2.7.8.30, 2.7.8.-
   UDP-4-deoxy-4-formamido-beta-L-arabinose + ditrans,octacis-undecaprenyl phosphate ⇌ 4-deoxy-4-formamido-alpha-L-arabinopyranosyl di-trans,octa-cis-undecaprenyl phosphate + UDP  (intracellular)
   Genes: A3UG_21625

45. UDP-N-acetyl-D-glucosamine 2-epimerase (MNXR55976_i), EC 5.1.3.14
   UDP-N-acetyl-alpha-D-glucosamine(2-) ⇌ UDP-N-acetyl-alpha-D-mannosamine  (intracellular)
   Genes: A3UG_22210

46. Phosphoenolpyruvate:UDP-N-acetyl-D-glucosamine 1-carboxyvinyl-transferase (MNXR55980_i), EC 2.5.1.7
   UDP-N-acetyl-alpha-D-glucosamine(2-) + phosphoenolpyruvate ⇌ UDP-N-acetyl-3-O-(1-carboxylatovinyl)-alpha-D-glucosamine + phosphate  (intracellular)
   Genes: A3UG_20235

47. N-Acetyl-D-glucosamine 6-phosphate 2-epimerase (MNXR55038_i), EC 5.1.3.9
   N-acetyl-D-glucosamine 6-phosphate ⇌ N-acetyl-D-mannosamine-6-phosphate  (intracellular)
   Genes: A3UG_18075

48. N-acetylmuramate 6-phosphate hydro-lyase (N-acetyl-D-glucosamine 6-phosphate forming) (MNXR393_i), EC 4.2.1.126
   (R)-lactate + N-acetyl-D-glucosamine 6-phosphate ⇌ N-acetyl-beta-muramate 6-phosphate + H2O  (intracellular)
   Genes: A3UG_17055

49. D-xylose xylohydrolase (MNXR14817_i), EC 3.2.1.37
   H2O + 1,4-beta-D-Xylan ⇌ D-xylose + 1,4-beta-D-Xylan  (intracellular)
   Genes: A3UG_02650

Genes: A3UG_08570, A3UG_09750, A3UG_16480, A3UG_16895, A3UG_18080, A3UG_01395, A3UG_06405, A3UG_16355, A3UG_13020, A3UG_15130, A3UG_15075, A3UG_13715, A3UG_13720, A3UG_13725, A3UG_04875, A3UG_11590, A3UG_09765, A3UG_15160, A3UG_15180, A3UG_15185, A3UG_15165, A3UG_06635, A3UG_06630, A3UG_06625, A3UG_22900, A3UG_06355, A3UG_02650, A3UG_15070, A3UG_21295, A3UG_22895, A3UG_22210, A3UG_06350, A3UG_20160, A3UG_21630, A3UG_21620, A3UG_21625, A3UG_22205, A3UG_20235, A3UG_21925, A3UG_18075, A3UG_17055, A3UG_02580, A3UG_08600, A3UG_07350, A3UG_08925, A3UG_20415, A3UG_05490, A3UG_06360, A3UG_17785